Cardiolipin Biosynthesis CL(i-12:0/i-13:0/a-13:0/a-25:0)[rac] (SMP0382175)

Organism: Homo sapiens
Category: Metabolite Pathway / Metabolic

Reactions among these elements:
1. Dihydroxyacetone phosphate + NADH => Glycerol 3-phosphate + NAD; enzyme: Glycerol-3-phosphate dehydrogenase [NAD(+)], cytoplasmic (GPD1)
2. Isododecanoyl-CoA + Glycerol 3-phosphate => Coenzyme A + LysoPA(i-12:0/0:0); enzyme: Glycerol-3-phosphate acyltransferase (GPAM)
3. LysoPA(i-12:0/0:0) + Isotridecanoyl-CoA => PA(i-12:0/i-13:0) + Coenzyme A; enzyme: 1-Acyl-sn-glycerol-3-phosphate acyltransferase epsilon (AGPAT5)
4. Cytidine triphosphate + PA(i-12:0/i-13:0) => Pyrophosphate + CDP-DG(i-12:0/i-13:0); enzyme: Phosphatidate cytidylyltransferase 2 (CDS2)
5. CDP-DG(i-12:0/i-13:0) + Glycerol 3-phosphate => PGP(i-12:0/i-13:0) + Cytidine monophosphate; enzyme: CDP-diacylglycerol--glycerol-3-phosphate 3-phosphatidyltransferase, mitochondrial (PGS1)

Proteins:
Glycerol-3-phosphate dehydrogenase [NAD(+)], cytoplasmic (GPD1, P21695); 1-Acyl-sn-glycerol-3-phosphate acyltransferase epsilon (AGPAT5, Q9NUQ2); Phosphatidate cytidylyltransferase 2 (CDS2, O95674); CDP-diacylglycerol--glycerol-3-phosphate 3-phosphatidyltransferase, mitochondrial (PGS1, Q32NB8); Phosphatidylglycerophosphatase and protein-tyrosine phosphatase 1 (PTPMT1, Q8WUK0); Cardiolipin synthase (CRLS1, Q9UJA2); Glycerol-3-phosphate acyltransferase

Genes in the diagram:
GPAM

Metabolites:
CDP-DG(a-13:0/a-25:0); CDP-DG(i-12:0/i-13:0); Coenzyme A; Cytidine monophosphate; Cytidine triphosphate; Dihydroxyacetone phosphate; Glycerol 3-phosphate; Hydrogen Ion; Isododecanoyl-CoA; Isotridecanoyl-CoA; LysoPA(i-12:0/0:0); NAD; NADH; PA(i-12:0/i-13:0); PG(16:0/16:0); PGP(i-12:0/i-13:0); Phosphate; Pyrophosphate; Water

Description:
Cardiolipin (CL) is an important component of the inner mitochondrial membrane where it constitutes about 20% of the total lipid composition. It is essential for the optimal function of numerous enzymes that are involved in mitochondrial energy metabolism (Wikipedia). Cardiolipin biosynthesis occurs mainly in the mitochondria, but there also exists an alternative synthesis route for CDP-diacylglycerol that takes place in the endoplasmic reticulum. This second route may supplement this pathway. All membrane-localized enzymes are coloured dark green in the image. First, dihydroxyacetone phosphate (or glycerone phosphate) from glycolysis is used by the cytosolic enzyme glycerol-3-phosphate dehydrogenase [NAD(+)] to synthesize sn-glycerol 3-phosphate. Second, the mitochondrial outer membrane enzyme glycerol-3-phosphate acyltransferase esterifies an acyl-group to the sn-1 position of sn-glycerol 3-phosphate to form 1-acyl-sn-glycerol 3-phosphate (lysophosphatidic acid or LPA). Third, the enzyme 1-acyl-sn-glycerol-3-phosphate acyltransferase converts LPA into phosphatidic acid (PA or 1,2-diacyl-sn-glycerol 3-phosphate) by esterifying an acyl-group to the sn-2 position of the glycerol backbone. PA is then transferred to the inner mitochondrial membrane to continue cardiolipin synthesis. Fourth, magnesium-dependent phosphatidate cytidylyltransferase catalyzes the conversion of PA into CDP-diacylglycerol. Fifth, CDP-diacylglycerol--glycerol-3-phosphate 3-phosphatidyltransferase synthesizes phosphatidylglycerophosphate (PGP). Sixth, phosphatidylglycerophosphatase and protein-tyrosine phosphatase dephosphorylates PGP to form phosphatidylglycerol (PG). Last, cardiolipin synthase catalyzes the synthesis of cardiolipin by transferring a phosphatidyl group from a second CDP-diacylglycerol to PG. It requires a divalent metal cation cofactor.

References:
PMID 16678169, PMID 21173190, PMID 22409430, PMID 16460752, PMID 24549054, PMID 7772607, PMID 14702039, PMID 17974005